One subsystem of AGORA2 Salmonella enterica subsp enterica serovar Enteritidis str 648903 1 6, a genome-scale metabolic model of Salmonella enterica subsp enterica serovar Enteritidis str 648903 1 6, version 2.01: 9 reactions and 17 genes.

- trimethylenediaminium + H2O + O2 -> beta-Aminopropion aldehyde + Hydrogen peroxide + Ammonium in the cytosol. 1, 3-Diaminopropane:Oxygen Oxidoreductase (Deaminating), encoded by WP_001094307.1.
- beta-Aminopropion aldehyde + H2O + NAD+ -> beta-alanine + 2 H+ + NADH in the cytosol. Beta-Aminopropion Aldehyde:NAD+ Oxidoreductase, encoded by WP_000183988.1 or WP_001286397.1 or SEEE0316_RS36080 or WP_001097684.1.
- Anserine + H2O <-> 3-Methylhistidine + beta-alanine in the cytosol. beta-Alanyl-N(pai)-methyl-L-histidine hydrolase, encoded by WP_000444529.1.
- beta-Alanopine + H2O + NAD+ <-> beta-alanine + H+ + NADH + Pyruvate in the cytosol. N-(D-1-carboxyethyl)-beta-alanine:NAD+ oxidoreductase(beta-alanine-forming), encoded by WP_000624379.1 or SEEE0316_RS30740.
- H2O + N-Acetyl-beta-alanine <-> Acetate + beta-alanine in the cytosol. N-Acetyl-beta-alanine amidohydrolase, encoded by WP_000271186.1 or SEEE0316_RS46355.
- 4-Aminobutanal + H2O + NAD+ -> 4-Aminobutanoate + 2 H+ + NADH in the cytosol. Aminobutyraldehyde Dehydrogenase (EC 1.2.1.-, 1.2.1.19, 1.2.1.3), encoded by (WP_000183988.1 or WP_001286397.1 or SEEE0316_RS36080 or WP_001097684.1) or SEEE0316_RS38490 or (WP_000799940.1 or WP_001289141.1 or SEEE0316_RS41250).
- 4-Aminobutanal + H2O + NADP+ <-> 4-Aminobutanoate + 2 H+ + NADPH in the cytosol. 4-Aminobutyraldehyde:nad[c]+ oxidoreductase (EC 1.2.1.3), encoded by SEEE0316_RS36080 or WP_001097684.1 or WP_000183988.1 or WP_001286397.1.
- L-aspartate + H+ -> beta-alanine + CO2 in the cytosol. Aspartate 1-Decarboxylase (EC 4.1.1.11, 4.1.1.15), encoded by 984226.3.1202.peg.
- beta-Alanyl-CoA <-> H+ + Ammonium + acryloyl-CoA(4-) in the cytosol. beta-Alanyl-CoA cmmonia-lyase, encoded by WP_001230062.1 or SEEE0316_RS27810.

Subsystem: Beta-alanine metabolism